Phosphatidylglycerophosphatase and protein-tyrosine phosphatase 1 (gene PTPMT1, UniProt Q8WUK0, HMDBP07398, locus 11p11.2); also called PTEN-like phosphatase, Phosphoinositide lipid phosphatase, Protein-tyrosine phosphatase mitochondrial 1 (part 56 of 79)

Organism: Homo sapiens

Pathways:
Cardiolipin Biosynthesis CL(i-13:0/a-15:0/i-22:0/i-24:0) (SMP55889); Cardiolipin Biosynthesis CL(i-13:0/a-15:0/i-24:0/18:2(9Z,11Z)) (SMP55890); Cardiolipin Biosynthesis CL(i-13:0/a-15:0/i-24:0/a-13:0) (SMP55891); Cardiolipin Biosynthesis CL(i-13:0/a-15:0/i-24:0/a-15:0) (SMP55892); Cardiolipin Biosynthesis CL(i-13:0/a-15:0/i-24:0/a-17:0) (SMP55893); Cardiolipin Biosynthesis CL(i-13:0/a-15:0/i-24:0/a-21:0) (SMP55894); Cardiolipin Biosynthesis CL(i-13:0/a-15:0/i-24:0/a-25:0) (SMP55895); Cardiolipin Biosynthesis CL(i-13:0/a-15:0/i-24:0/i-12:0) (SMP55896); Cardiolipin Biosynthesis CL(i-13:0/a-15:0/i-24:0/i-13:0) (SMP55897); Cardiolipin Biosynthesis CL(i-13:0/a-15:0/i-24:0/i-14:0) (SMP55898); Cardiolipin Biosynthesis CL(i-13:0/a-15:0/i-24:0/i-15:0) (SMP55899); Cardiolipin Biosynthesis CL(i-13:0/a-15:0/i-24:0/i-16:0) (SMP55900); Cardiolipin Biosynthesis CL(i-13:0/a-15:0/i-24:0/i-17:0) (SMP55901); Cardiolipin Biosynthesis CL(i-13:0/a-15:0/i-24:0/i-18:0) (SMP55902); Cardiolipin Biosynthesis CL(i-13:0/a-15:0/i-24:0/i-19:0) (SMP55903); Cardiolipin Biosynthesis CL(i-13:0/a-15:0/i-24:0/i-20:0) (SMP55904); Cardiolipin Biosynthesis CL(i-13:0/a-15:0/i-24:0/i-21:0) (SMP55905); Cardiolipin Biosynthesis CL(i-13:0/a-15:0/i-24:0/i-22:0) (SMP55906); Cardiolipin Biosynthesis CL(i-13:0/a-15:0/i-24:0/i-24:0) (SMP55907); Cardiolipin Biosynthesis CL(i-13:0/a-17:0/18:2(9Z,11Z)/18:2(9Z,11Z)) (SMP55908); Cardiolipin Biosynthesis CL(i-13:0/a-17:0/18:2(9Z,11Z)/a-13:0) (SMP55909); Cardiolipin Biosynthesis CL(i-13:0/a-17:0/18:2(9Z,11Z)/a-15:0) (SMP55910); Cardiolipin Biosynthesis CL(i-13:0/a-17:0/18:2(9Z,11Z)/a-17:0) (SMP55911); Cardiolipin Biosynthesis CL(i-13:0/a-17:0/18:2(9Z,11Z)/a-21:0) (SMP55912); Cardiolipin Biosynthesis CL(i-13:0/a-17:0/18:2(9Z,11Z)/a-25:0) (SMP55913); Cardiolipin Biosynthesis CL(i-13:0/a-17:0/18:2(9Z,11Z)/i-12:0) (SMP55914); Cardiolipin Biosynthesis CL(i-13:0/a-17:0/18:2(9Z,11Z)/i-13:0) (SMP55915); Cardiolipin Biosynthesis CL(i-13:0/a-17:0/18:2(9Z,11Z)/i-14:0) (SMP55916); Cardiolipin Biosynthesis CL(i-13:0/a-17:0/18:2(9Z,11Z)/i-15:0) (SMP55917); Cardiolipin Biosynthesis CL(i-13:0/a-17:0/18:2(9Z,11Z)/i-16:0) (SMP55918); Cardiolipin Biosynthesis CL(i-13:0/a-17:0/18:2(9Z,11Z)/i-17:0) (SMP55919); Cardiolipin Biosynthesis CL(i-13:0/a-17:0/18:2(9Z,11Z)/i-18:0) (SMP55920); Cardiolipin Biosynthesis CL(i-13:0/a-17:0/18:2(9Z,11Z)/i-19:0) (SMP55921); Cardiolipin Biosynthesis CL(i-13:0/a-17:0/18:2(9Z,11Z)/i-20:0) (SMP55922); Cardiolipin Biosynthesis CL(i-13:0/a-17:0/18:2(9Z,11Z)/i-21:0) (SMP55923); Cardiolipin Biosynthesis CL(i-13:0/a-17:0/18:2(9Z,11Z)/i-22:0) (SMP55924); Cardiolipin Biosynthesis CL(i-13:0/a-17:0/18:2(9Z,11Z)/i-24:0) (SMP55925); Cardiolipin Biosynthesis CL(i-13:0/a-17:0/a-13:0/18:2(9Z,11Z)) (SMP55926); Cardiolipin Biosynthesis CL(i-13:0/a-17:0/a-13:0/a-13:0) (SMP55927); Cardiolipin Biosynthesis CL(i-13:0/a-17:0/a-13:0/a-15:0) (SMP55928); Cardiolipin Biosynthesis CL(i-13:0/a-17:0/a-13:0/a-17:0) (SMP55929); Cardiolipin Biosynthesis CL(i-13:0/a-17:0/a-13:0/a-21:0) (SMP55930); Cardiolipin Biosynthesis CL(i-13:0/a-17:0/a-13:0/a-25:0) (SMP55931); Cardiolipin Biosynthesis CL(i-13:0/a-17:0/a-13:0/i-12:0) (SMP55932); Cardiolipin Biosynthesis CL(i-13:0/a-17:0/a-13:0/i-13:0) (SMP55933); Cardiolipin Biosynthesis CL(i-13:0/a-17:0/a-13:0/i-14:0) (SMP55934); Cardiolipin Biosynthesis CL(i-13:0/a-17:0/a-13:0/i-15:0) (SMP55935); Cardiolipin Biosynthesis CL(i-13:0/a-17:0/a-13:0/i-16:0) (SMP55936); Cardiolipin Biosynthesis CL(i-13:0/a-17:0/a-13:0/i-17:0) (SMP55937); Cardiolipin Biosynthesis CL(i-13:0/a-17:0/a-13:0/i-18:0) (SMP55938); Cardiolipin Biosynthesis CL(i-13:0/a-17:0/a-13:0/i-19:0) (SMP55939); Cardiolipin Biosynthesis CL(i-13:0/a-17:0/a-13:0/i-20:0) (SMP55940); Cardiolipin Biosynthesis CL(i-13:0/a-17:0/a-13:0/i-21:0) (SMP55941); Cardiolipin Biosynthesis CL(i-13:0/a-17:0/a-13:0/i-22:0) (SMP55942); Cardiolipin Biosynthesis CL(i-13:0/a-17:0/a-13:0/i-24:0) (SMP55943); Cardiolipin Biosynthesis CL(i-13:0/a-17:0/a-15:0/18:2(9Z,11Z)) (SMP55944); Cardiolipin Biosynthesis CL(i-13:0/a-17:0/a-15:0/a-13:0) (SMP55945); Cardiolipin Biosynthesis CL(i-13:0/a-17:0/a-15:0/a-15:0) (SMP55946); Cardiolipin Biosynthesis CL(i-13:0/a-17:0/a-15:0/a-17:0) (SMP55947); Cardiolipin Biosynthesis CL(i-13:0/a-17:0/a-15:0/a-21:0) (SMP55948); Cardiolipin Biosynthesis CL(i-13:0/a-17:0/a-15:0/a-25:0) (SMP55949); Cardiolipin Biosynthesis CL(i-13:0/a-17:0/a-15:0/i-12:0) (SMP55950); Cardiolipin Biosynthesis CL(i-13:0/a-17:0/a-15:0/i-13:0) (SMP55951); Cardiolipin Biosynthesis CL(i-13:0/a-17:0/a-15:0/i-14:0) (SMP55952); Cardiolipin Biosynthesis CL(i-13:0/a-17:0/a-15:0/i-15:0) (SMP55953); Cardiolipin Biosynthesis CL(i-13:0/a-17:0/a-15:0/i-16:0) (SMP55954); Cardiolipin Biosynthesis CL(i-13:0/a-17:0/a-15:0/i-17:0) (SMP55955); Cardiolipin Biosynthesis CL(i-13:0/a-17:0/a-15:0/i-18:0) (SMP55956); Cardiolipin Biosynthesis CL(i-13:0/a-17:0/a-15:0/i-19:0) (SMP55957); Cardiolipin Biosynthesis CL(i-13:0/a-17:0/a-15:0/i-20:0) (SMP55958); Cardiolipin Biosynthesis CL(i-13:0/a-17:0/a-15:0/i-21:0) (SMP55959); Cardiolipin Biosynthesis CL(i-13:0/a-17:0/a-15:0/i-22:0) (SMP55960); Cardiolipin Biosynthesis CL(i-13:0/a-17:0/a-15:0/i-24:0) (SMP55961); Cardiolipin Biosynthesis CL(i-13:0/a-17:0/a-17:0/18:2(9Z,11Z)) (SMP55962); Cardiolipin Biosynthesis CL(i-13:0/a-17:0/a-17:0/a-13:0) (SMP55963); Cardiolipin Biosynthesis CL(i-13:0/a-17:0/a-17:0/a-15:0) (SMP55964); Cardiolipin Biosynthesis CL(i-13:0/a-17:0/a-17:0/a-17:0) (SMP55965); Cardiolipin Biosynthesis CL(i-13:0/a-17:0/a-17:0/a-21:0) (SMP55966); Cardiolipin Biosynthesis CL(i-13:0/a-17:0/a-17:0/a-25:0) (SMP55967); Cardiolipin Biosynthesis CL(i-13:0/a-17:0/a-17:0/i-12:0) (SMP55968); Cardiolipin Biosynthesis CL(i-13:0/a-17:0/a-17:0/i-13:0) (SMP55969); Cardiolipin Biosynthesis CL(i-13:0/a-17:0/a-17:0/i-14:0) (SMP55971); Cardiolipin Biosynthesis CL(i-13:0/a-17:0/a-17:0/i-15:0) (SMP55972); Cardiolipin Biosynthesis CL(i-13:0/a-17:0/a-17:0/i-16:0) (SMP55973); Cardiolipin Biosynthesis CL(i-13:0/a-17:0/a-17:0/i-17:0) (SMP55974); Cardiolipin Biosynthesis CL(i-13:0/a-17:0/a-17:0/i-18:0) (SMP55975); Cardiolipin Biosynthesis CL(i-13:0/a-17:0/a-17:0/i-19:0) (SMP55976); Cardiolipin Biosynthesis CL(i-13:0/a-17:0/a-17:0/i-20:0) (SMP55977); Cardiolipin Biosynthesis CL(i-13:0/a-17:0/a-17:0/i-22:0) (SMP55978); Cardiolipin Biosynthesis CL(i-13:0/a-17:0/a-17:0/i-24:0) (SMP55979); Cardiolipin Biosynthesis CL(i-13:0/a-17:0/a-21:0/18:2(9Z,11Z)) (SMP55980); Cardiolipin Biosynthesis CL(i-13:0/a-17:0/a-21:0/a-13:0) (SMP55981); Cardiolipin Biosynthesis CL(i-13:0/a-17:0/a-21:0/a-15:0) (SMP55982); Cardiolipin Biosynthesis CL(i-13:0/a-17:0/a-21:0/a-17:0) (SMP55983); Cardiolipin Biosynthesis CL(i-13:0/a-17:0/a-21:0/a-21:0) (SMP55984); Cardiolipin Biosynthesis CL(i-13:0/a-17:0/a-21:0/a-25:0) (SMP55987); Cardiolipin Biosynthesis CL(i-13:0/a-17:0/a-21:0/i-12:0) (SMP55988); Cardiolipin Biosynthesis CL(i-13:0/a-17:0/a-21:0/i-13:0) (SMP55989); Cardiolipin Biosynthesis CL(i-13:0/a-17:0/a-21:0/i-14:0) (SMP55990); Cardiolipin Biosynthesis CL(i-13:0/a-17:0/a-21:0/i-15:0) (SMP55991); Cardiolipin Biosynthesis CL(i-13:0/a-17:0/a-21:0/i-16:0) (SMP55992); Cardiolipin Biosynthesis CL(i-13:0/a-17:0/a-21:0/i-17:0) (SMP55993); Cardiolipin Biosynthesis CL(i-13:0/a-17:0/a-21:0/i-18:0) (SMP55994); Cardiolipin Biosynthesis CL(i-13:0/a-17:0/a-21:0/i-19:0) (SMP55995); Cardiolipin Biosynthesis CL(i-13:0/a-17:0/a-21:0/i-20:0) (SMP55996); Cardiolipin Biosynthesis CL(i-13:0/a-17:0/a-21:0/i-21:0) (SMP55997); Cardiolipin Biosynthesis CL(i-13:0/a-17:0/a-21:0/i-22:0) (SMP55998); Cardiolipin Biosynthesis CL(i-13:0/a-17:0/a-21:0/i-24:0) (SMP55999); Cardiolipin Biosynthesis CL(i-13:0/a-17:0/a-25:0/18:2(9Z,11Z)) (SMP56000); Cardiolipin Biosynthesis CL(i-13:0/a-17:0/a-25:0/a-13:0) (SMP56001); Cardiolipin Biosynthesis CL(i-13:0/a-17:0/a-25:0/a-15:0) (SMP56002); Cardiolipin Biosynthesis CL(i-13:0/a-17:0/a-25:0/a-17:0) (SMP56003); Cardiolipin Biosynthesis CL(i-13:0/a-17:0/a-25:0/a-21:0) (SMP56004); Cardiolipin Biosynthesis CL(i-13:0/a-17:0/a-25:0/a-25:0) (SMP56005); Cardiolipin Biosynthesis CL(i-13:0/a-17:0/a-25:0/i-12:0) (SMP56006); Cardiolipin Biosynthesis CL(i-13:0/a-17:0/a-25:0/i-13:0) (SMP56007); Cardiolipin Biosynthesis CL(i-13:0/a-17:0/a-25:0/i-14:0) (SMP56008); Cardiolipin Biosynthesis CL(i-13:0/a-17:0/a-25:0/i-15:0) (SMP56009); Cardiolipin Biosynthesis CL(i-13:0/a-17:0/a-25:0/i-16:0) (SMP56010); Cardiolipin Biosynthesis CL(i-13:0/a-17:0/a-25:0/i-17:0) (SMP56011); Cardiolipin Biosynthesis CL(i-13:0/a-17:0/a-25:0/i-18:0) (SMP56012); Cardiolipin Biosynthesis CL(i-13:0/a-17:0/a-25:0/i-19:0) (SMP56013); Cardiolipin Biosynthesis CL(i-13:0/a-17:0/a-25:0/i-20:0) (SMP56014); Cardiolipin Biosynthesis CL(i-13:0/a-17:0/a-25:0/i-21:0) (SMP56015); Cardiolipin Biosynthesis CL(i-13:0/a-17:0/a-25:0/i-22:0) (SMP56016); Cardiolipin Biosynthesis CL(i-13:0/a-17:0/a-25:0/i-24:0) (SMP56017); Cardiolipin Biosynthesis CL(i-13:0/a-17:0/i-12:0/18:2(9Z,11Z)) (SMP56018); Cardiolipin Biosynthesis CL(i-13:0/a-17:0/i-12:0/a-13:0) (SMP56019); Cardiolipin Biosynthesis CL(i-13:0/a-17:0/i-12:0/a-15:0) (SMP56020); Cardiolipin Biosynthesis CL(i-13:0/a-17:0/i-12:0/a-17:0) (SMP56021); Cardiolipin Biosynthesis CL(i-13:0/a-17:0/i-12:0/a-21:0) (SMP56022); Cardiolipin Biosynthesis CL(i-13:0/a-17:0/i-12:0/a-25:0) (SMP56023); Cardiolipin Biosynthesis CL(i-13:0/a-17:0/i-12:0/i-12:0) (SMP56024); Cardiolipin Biosynthesis CL(i-13:0/a-17:0/i-12:0/i-13:0) (SMP56025); Cardiolipin Biosynthesis CL(i-13:0/a-17:0/i-12:0/i-14:0) (SMP56026); Cardiolipin Biosynthesis CL(i-13:0/a-17:0/i-12:0/i-15:0) (SMP56027); Cardiolipin Biosynthesis CL(i-13:0/a-17:0/i-12:0/i-16:0) (SMP56028); Cardiolipin Biosynthesis CL(i-13:0/a-17:0/i-12:0/i-17:0) (SMP56029); Cardiolipin Biosynthesis CL(i-13:0/a-17:0/i-12:0/i-18:0) (SMP56030); Cardiolipin Biosynthesis CL(i-13:0/a-17:0/i-12:0/i-19:0) (SMP56031); Cardiolipin Biosynthesis CL(i-13:0/a-17:0/i-12:0/i-20:0) (SMP56032); Cardiolipin Biosynthesis CL(i-13:0/a-17:0/i-12:0/i-21:0) (SMP56033); Cardiolipin Biosynthesis CL(i-13:0/a-17:0/i-12:0/i-22:0) (SMP56034); Cardiolipin Biosynthesis CL(i-13:0/a-17:0/i-12:0/i-24:0) (SMP56035); Cardiolipin Biosynthesis CL(i-13:0/a-17:0/i-13:0/18:2(9Z,11Z)) (SMP56036); Cardiolipin Biosynthesis CL(i-13:0/a-17:0/i-13:0/a-13:0) (SMP56037); Cardiolipin Biosynthesis CL(i-13:0/a-17:0/i-13:0/a-15:0) (SMP56038); Cardiolipin Biosynthesis CL(i-13:0/a-17:0/i-13:0/a-17:0) (SMP56039); Cardiolipin Biosynthesis CL(i-13:0/a-17:0/i-13:0/a-21:0) (SMP56040); Cardiolipin Biosynthesis CL(i-13:0/a-17:0/i-13:0/a-25:0) (SMP56041); Cardiolipin Biosynthesis CL(i-13:0/a-17:0/i-13:0/i-12:0) (SMP56042); Cardiolipin Biosynthesis CL(i-13:0/a-17:0/i-13:0/i-13:0) (SMP56043); Cardiolipin Biosynthesis CL(i-13:0/a-17:0/i-13:0/i-14:0) (SMP56044); Cardiolipin Biosynthesis CL(i-13:0/a-17:0/i-13:0/i-15:0) (SMP56045); Cardiolipin Biosynthesis CL(i-13:0/a-17:0/i-13:0/i-16:0) (SMP56046); Cardiolipin Biosynthesis CL(i-13:0/a-17:0/i-13:0/i-17:0) (SMP56047); Cardiolipin Biosynthesis CL(i-13:0/a-17:0/i-13:0/i-18:0) (SMP56048); Cardiolipin Biosynthesis CL(i-13:0/a-17:0/i-13:0/i-19:0) (SMP56049); Cardiolipin Biosynthesis CL(i-13:0/a-17:0/i-13:0/i-20:0) (SMP56050); Cardiolipin Biosynthesis CL(i-13:0/a-17:0/i-13:0/i-21:0) (SMP56051); Cardiolipin Biosynthesis CL(i-13:0/a-17:0/i-13:0/i-22:0) (SMP56052); Cardiolipin Biosynthesis CL(i-13:0/a-17:0/i-13:0/i-24:0) (SMP56053); Cardiolipin Biosynthesis CL(i-13:0/a-17:0/i-14:0/18:2(9Z,11Z)) (SMP56054); Cardiolipin Biosynthesis CL(i-13:0/a-17:0/i-14:0/a-13:0) (SMP56055); Cardiolipin Biosynthesis CL(i-13:0/a-17:0/i-14:0/a-15:0) (SMP56056); Cardiolipin Biosynthesis CL(i-13:0/a-17:0/i-14:0/a-17:0) (SMP56057); Cardiolipin Biosynthesis CL(i-13:0/a-17:0/i-14:0/a-21:0) (SMP56058); Cardiolipin Biosynthesis CL(i-13:0/a-17:0/i-14:0/a-25:0) (SMP56059); Cardiolipin Biosynthesis CL(i-13:0/a-17:0/i-14:0/i-12:0) (SMP56060); Cardiolipin Biosynthesis CL(i-13:0/a-17:0/i-14:0/i-13:0) (SMP56061); Cardiolipin Biosynthesis CL(i-13:0/a-17:0/i-14:0/i-14:0) (SMP56062); Cardiolipin Biosynthesis CL(i-13:0/a-17:0/i-14:0/i-15:0) (SMP56063); Cardiolipin Biosynthesis CL(i-13:0/a-17:0/i-14:0/i-16:0) (SMP56064); Cardiolipin Biosynthesis CL(i-13:0/a-17:0/i-14:0/i-17:0) (SMP56065); Cardiolipin Biosynthesis CL(i-13:0/a-17:0/i-14:0/i-18:0) (SMP56066); Cardiolipin Biosynthesis CL(i-13:0/a-17:0/i-14:0/i-19:0) (SMP56067); Cardiolipin Biosynthesis CL(i-13:0/a-17:0/i-14:0/i-20:0) (SMP56068); Cardiolipin Biosynthesis CL(i-13:0/a-17:0/i-14:0/i-21:0) (SMP56069); Cardiolipin Biosynthesis CL(i-13:0/a-17:0/i-14:0/i-22:0) (SMP56070); Cardiolipin Biosynthesis CL(i-13:0/a-17:0/i-14:0/i-24:0) (SMP56071); Cardiolipin Biosynthesis CL(i-13:0/a-17:0/i-15:0/18:2(9Z,11Z)) (SMP56072); Cardiolipin Biosynthesis CL(i-13:0/a-17:0/i-15:0/a-13:0) (SMP56073); Cardiolipin Biosynthesis CL(i-13:0/a-17:0/i-15:0/a-15:0) (SMP56074); Cardiolipin Biosynthesis CL(i-13:0/a-17:0/i-15:0/a-17:0) (SMP56075); Cardiolipin Biosynthesis CL(i-13:0/a-17:0/i-15:0/a-21:0) (SMP56076); Cardiolipin Biosynthesis CL(i-13:0/a-17:0/i-15:0/a-25:0) (SMP56077); Cardiolipin Biosynthesis CL(i-13:0/a-17:0/i-15:0/i-12:0) (SMP56078); Cardiolipin Biosynthesis CL(i-13:0/a-17:0/i-15:0/i-13:0) (SMP56079); Cardiolipin Biosynthesis CL(i-13:0/a-17:0/i-15:0/i-14:0) (SMP56080); Cardiolipin Biosynthesis CL(i-13:0/a-17:0/i-15:0/i-15:0) (SMP56081); Cardiolipin Biosynthesis CL(i-13:0/a-17:0/i-15:0/i-16:0) (SMP56082); Cardiolipin Biosynthesis CL(i-13:0/a-17:0/i-15:0/i-17:0) (SMP56083); Cardiolipin Biosynthesis CL(i-13:0/a-17:0/i-15:0/i-18:0) (SMP56084); Cardiolipin Biosynthesis CL(i-13:0/a-17:0/i-15:0/i-19:0) (SMP56085); Cardiolipin Biosynthesis CL(i-13:0/a-17:0/i-15:0/i-20:0) (SMP56086); Cardiolipin Biosynthesis CL(i-13:0/a-17:0/i-15:0/i-21:0) (SMP56087); Cardiolipin Biosynthesis CL(i-13:0/a-17:0/i-15:0/i-22:0) (SMP56088); Cardiolipin Biosynthesis CL(i-13:0/a-17:0/i-15:0/i-24:0) (SMP56089); Cardiolipin Biosynthesis CL(i-13:0/a-17:0/i-16:0/18:2(9Z,11Z)) (SMP56090); Cardiolipin Biosynthesis CL(i-13:0/a-17:0/i-16:0/a-13:0) (SMP56091); Cardiolipin Biosynthesis CL(i-13:0/a-17:0/i-16:0/a-15:0) (SMP56092); Cardiolipin Biosynthesis CL(i-13:0/a-17:0/i-16:0/a-17:0) (SMP56093); Cardiolipin Biosynthesis CL(i-13:0/a-17:0/i-16:0/a-21:0) (SMP56094); Cardiolipin Biosynthesis CL(i-13:0/a-17:0/i-16:0/a-25:0) (SMP56095); Cardiolipin Biosynthesis CL(i-13:0/a-17:0/i-16:0/i-12:0) (SMP56096); Cardiolipin Biosynthesis CL(i-13:0/a-17:0/i-16:0/i-13:0) (SMP56097); Cardiolipin Biosynthesis CL(i-13:0/a-17:0/i-16:0/i-14:0) (SMP56098); Cardiolipin Biosynthesis CL(i-13:0/a-17:0/i-16:0/i-15:0) (SMP56099); Cardiolipin Biosynthesis CL(i-13:0/a-17:0/i-16:0/i-16:0) (SMP56100); Cardiolipin Biosynthesis CL(i-13:0/a-17:0/i-16:0/i-17:0) (SMP56101); Cardiolipin Biosynthesis CL(i-13:0/a-17:0/i-16:0/i-18:0) (SMP56102); Cardiolipin Biosynthesis CL(i-13:0/a-17:0/i-16:0/i-19:0) (SMP56103); Cardiolipin Biosynthesis CL(i-13:0/a-17:0/i-16:0/i-20:0) (SMP56104); Cardiolipin Biosynthesis CL(i-13:0/a-17:0/i-16:0/i-21:0) (SMP56105); Cardiolipin Biosynthesis CL(i-13:0/a-17:0/i-16:0/i-22:0) (SMP56106); Cardiolipin Biosynthesis CL(i-13:0/a-17:0/i-16:0/i-24:0) (SMP56107); Cardiolipin Biosynthesis CL(i-13:0/a-17:0/i-17:0/18:2(9Z,11Z)) (SMP56108); Cardiolipin Biosynthesis CL(i-13:0/a-17:0/i-17:0/a-13:0) (SMP56109); Cardiolipin Biosynthesis CL(i-13:0/a-17:0/i-17:0/a-15:0) (SMP56110); Cardiolipin Biosynthesis CL(i-13:0/a-17:0/i-17:0/a-17:0) (SMP56111); Cardiolipin Biosynthesis CL(i-13:0/a-17:0/i-17:0/a-21:0) (SMP56112); Cardiolipin Biosynthesis CL(i-13:0/a-17:0/i-17:0/a-25:0) (SMP56113); Cardiolipin Biosynthesis CL(i-13:0/a-17:0/i-17:0/i-12:0) (SMP56114); Cardiolipin Biosynthesis CL(i-13:0/a-17:0/i-17:0/i-13:0) (SMP56115); Cardiolipin Biosynthesis CL(i-13:0/a-17:0/i-17:0/i-14:0) (SMP56116); Cardiolipin Biosynthesis CL(i-13:0/a-17:0/i-17:0/i-15:0) (SMP56117); Cardiolipin Biosynthesis CL(i-13:0/a-17:0/i-17:0/i-16:0) (SMP56118); Cardiolipin Biosynthesis CL(i-13:0/a-17:0/i-17:0/i-17:0) (SMP56119); Cardiolipin Biosynthesis CL(i-13:0/a-17:0/i-17:0/i-18:0) (SMP56120); Cardiolipin Biosynthesis CL(i-13:0/a-17:0/i-17:0/i-19:0) (SMP56121); Cardiolipin Biosynthesis CL(i-13:0/a-17:0/i-17:0/i-20:0) (SMP56122); Cardiolipin Biosynthesis CL(i-13:0/a-17:0/i-17:0/i-21:0) (SMP56123); Cardiolipin Biosynthesis CL(i-13:0/a-17:0/i-17:0/i-22:0) (SMP56124); Cardiolipin Biosynthesis CL(i-13:0/a-17:0/i-17:0/i-24:0) (SMP56125); Cardiolipin Biosynthesis CL(i-13:0/a-17:0/i-18:0/18:2(9Z,11Z)) (SMP56126); Cardiolipin Biosynthesis CL(i-13:0/a-17:0/i-18:0/a-13:0) (SMP56127); Cardiolipin Biosynthesis CL(i-13:0/a-17:0/i-18:0/a-15:0) (SMP56128); Cardiolipin Biosynthesis CL(i-13:0/a-17:0/i-18:0/a-17:0) (SMP56129); Cardiolipin Biosynthesis CL(i-13:0/a-17:0/i-18:0/a-21:0) (SMP56130); Cardiolipin Biosynthesis CL(i-13:0/a-17:0/i-18:0/a-25:0) (SMP56131); Cardiolipin Biosynthesis CL(i-13:0/a-17:0/i-18:0/i-12:0) (SMP56132); Cardiolipin Biosynthesis CL(i-13:0/a-17:0/i-18:0/i-13:0) (SMP56133); Cardiolipin Biosynthesis CL(i-13:0/a-17:0/i-18:0/i-14:0) (SMP56134); Cardiolipin Biosynthesis CL(i-13:0/a-17:0/i-18:0/i-15:0) (SMP56135); Cardiolipin Biosynthesis CL(i-13:0/a-17:0/i-18:0/i-16:0) (SMP56136); Cardiolipin Biosynthesis CL(i-13:0/a-17:0/i-18:0/i-17:0) (SMP56137); Cardiolipin Biosynthesis CL(i-13:0/a-17:0/i-18:0/i-18:0) (SMP56138); Cardiolipin Biosynthesis CL(i-13:0/a-17:0/i-18:0/i-19:0) (SMP56139); Cardiolipin Biosynthesis CL(i-13:0/a-17:0/i-18:0/i-20:0) (SMP56140); Cardiolipin Biosynthesis CL(i-13:0/a-17:0/i-18:0/i-21:0) (SMP56141); Cardiolipin Biosynthesis CL(i-13:0/a-17:0/i-18:0/i-22:0) (SMP56142); Cardiolipin Biosynthesis CL(i-13:0/a-17:0/i-18:0/i-24:0) (SMP56143); Cardiolipin Biosynthesis CL(i-13:0/a-17:0/i-19:0/18:2(9Z,11Z)) (SMP56144); Cardiolipin Biosynthesis CL(i-13:0/a-17:0/i-19:0/a-13:0) (SMP56145); Cardiolipin Biosynthesis CL(i-13:0/a-17:0/i-19:0/a-15:0) (SMP56146); Cardiolipin Biosynthesis CL(i-13:0/a-17:0/i-19:0/a-17:0) (SMP56147); Cardiolipin Biosynthesis CL(i-13:0/a-17:0/i-19:0/a-21:0) (SMP56148); Cardiolipin Biosynthesis CL(i-13:0/a-17:0/i-19:0/a-25:0) (SMP56149); Cardiolipin Biosynthesis CL(i-13:0/a-17:0/i-19:0/i-12:0) (SMP56150); Cardiolipin Biosynthesis CL(i-13:0/a-17:0/i-19:0/i-13:0) (SMP56151); Cardiolipin Biosynthesis CL(i-13:0/a-17:0/i-19:0/i-14:0) (SMP56152); Cardiolipin Biosynthesis CL(i-13:0/a-17:0/i-19:0/i-15:0) (SMP56153); Cardiolipin Biosynthesis CL(i-13:0/a-17:0/i-19:0/i-16:0) (SMP56154); Cardiolipin Biosynthesis CL(i-13:0/a-17:0/i-19:0/i-17:0) (SMP56155); Cardiolipin Biosynthesis CL(i-13:0/a-17:0/i-19:0/i-18:0) (SMP56156); Cardiolipin Biosynthesis CL(i-13:0/a-17:0/i-19:0/i-19:0) (SMP56157); Cardiolipin Biosynthesis CL(i-13:0/a-17:0/i-19:0/i-20:0) (SMP56158); Cardiolipin Biosynthesis CL(i-13:0/a-17:0/i-19:0/i-21:0) (SMP56159); Cardiolipin Biosynthesis CL(i-13:0/a-17:0/i-19:0/i-22:0) (SMP56160); Cardiolipin Biosynthesis CL(i-13:0/a-17:0/i-19:0/i-24:0) (SMP56161); Cardiolipin Biosynthesis CL(i-13:0/a-17:0/i-20:0/18:2(9Z,11Z)) (SMP56162); Cardiolipin Biosynthesis CL(i-13:0/a-17:0/i-20:0/a-13:0) (SMP56163); Cardiolipin Biosynthesis CL(i-13:0/a-17:0/i-20:0/a-15:0) (SMP56164); Cardiolipin Biosynthesis CL(i-13:0/a-17:0/i-20:0/a-17:0) (SMP56165); Cardiolipin Biosynthesis CL(i-13:0/a-17:0/i-20:0/a-21:0) (SMP56166); Cardiolipin Biosynthesis CL(i-13:0/a-17:0/i-20:0/a-25:0) (SMP56167); Cardiolipin Biosynthesis CL(i-13:0/a-17:0/i-20:0/i-12:0) (SMP56168); Cardiolipin Biosynthesis CL(i-13:0/a-17:0/i-20:0/i-13:0) (SMP56169); Cardiolipin Biosynthesis CL(i-13:0/a-17:0/i-20:0/i-14:0) (SMP56170); Cardiolipin Biosynthesis CL(i-13:0/a-17:0/i-20:0/i-15:0) (SMP56171); Cardiolipin Biosynthesis CL(i-13:0/a-17:0/i-20:0/i-16:0) (SMP56172); Cardiolipin Biosynthesis CL(i-13:0/a-17:0/i-20:0/i-17:0) (SMP56173); Cardiolipin Biosynthesis CL(i-13:0/a-17:0/i-20:0/i-18:0) (SMP56174); Cardiolipin Biosynthesis CL(i-13:0/a-17:0/i-20:0/i-19:0) (SMP56175); Cardiolipin Biosynthesis CL(i-13:0/a-17:0/i-20:0/i-20:0) (SMP56176); Cardiolipin Biosynthesis CL(i-13:0/a-17:0/i-20:0/i-21:0) (SMP56177); Cardiolipin Biosynthesis CL(i-13:0/a-17:0/i-20:0/i-22:0) (SMP56178); Cardiolipin Biosynthesis CL(i-13:0/a-17:0/i-20:0/i-24:0) (SMP56179); Cardiolipin Biosynthesis CL(i-13:0/a-17:0/i-21:0/18:2(9Z,11Z)) (SMP56180); Cardiolipin Biosynthesis CL(i-13:0/a-17:0/i-21:0/a-13:0) (SMP56181); Cardiolipin Biosynthesis CL(i-13:0/a-17:0/i-21:0/a-15:0) (SMP56182); Cardiolipin Biosynthesis CL(i-13:0/a-17:0/i-21:0/a-17:0) (SMP56183); Cardiolipin Biosynthesis CL(i-13:0/a-17:0/i-21:0/a-21:0) (SMP56184); Cardiolipin Biosynthesis CL(i-13:0/a-17:0/i-21:0/a-25:0) (SMP56185); Cardiolipin Biosynthesis CL(i-13:0/a-17:0/i-21:0/i-12:0) (SMP56186); Cardiolipin Biosynthesis CL(i-13:0/a-17:0/i-21:0/i-13:0) (SMP56187); Cardiolipin Biosynthesis CL(i-13:0/a-17:0/i-21:0/i-14:0) (SMP56188); Cardiolipin Biosynthesis CL(i-13:0/a-17:0/i-21:0/i-15:0) (SMP56189); Cardiolipin Biosynthesis CL(i-13:0/a-17:0/i-21:0/i-16:0) (SMP56190); Cardiolipin Biosynthesis CL(i-13:0/a-17:0/i-21:0/i-17:0) (SMP56191); Cardiolipin Biosynthesis CL(i-13:0/a-17:0/i-21:0/i-18:0) (SMP56192); Cardiolipin Biosynthesis CL(i-13:0/a-17:0/i-21:0/i-19:0) (SMP56193); Cardiolipin Biosynthesis CL(i-13:0/a-17:0/i-21:0/i-20:0) (SMP56194); Cardiolipin Biosynthesis CL(i-13:0/a-17:0/i-21:0/i-21:0) (SMP56195); Cardiolipin Biosynthesis CL(i-13:0/a-17:0/i-21:0/i-22:0) (SMP56196); Cardiolipin Biosynthesis CL(i-13:0/a-17:0/i-21:0/i-24:0) (SMP56197); Cardiolipin Biosynthesis CL(i-13:0/a-17:0/i-22:0/18:2(9Z,11Z)) (SMP56198); Cardiolipin Biosynthesis CL(i-13:0/a-17:0/i-22:0/a-13:0) (SMP56199); Cardiolipin Biosynthesis CL(i-13:0/a-17:0/i-22:0/a-15:0) (SMP56200); Cardiolipin Biosynthesis CL(i-13:0/a-17:0/i-22:0/a-17:0) (SMP56201); Cardiolipin Biosynthesis CL(i-13:0/a-17:0/i-22:0/a-21:0) (SMP56202); Cardiolipin Biosynthesis CL(i-13:0/a-17:0/i-22:0/a-25:0) (SMP56203); Cardiolipin Biosynthesis CL(i-13:0/a-17:0/i-22:0/i-12:0) (SMP56204); Cardiolipin Biosynthesis CL(i-13:0/a-17:0/i-22:0/i-13:0) (SMP56205); Cardiolipin Biosynthesis CL(i-13:0/a-17:0/i-22:0/i-14:0) (SMP56206); Cardiolipin Biosynthesis CL(i-13:0/a-17:0/i-22:0/i-15:0) (SMP56207); Cardiolipin Biosynthesis CL(i-13:0/a-17:0/i-22:0/i-16:0) (SMP56208); Cardiolipin Biosynthesis CL(i-13:0/a-17:0/i-22:0/i-17:0) (SMP56209); Cardiolipin Biosynthesis CL(i-13:0/a-17:0/i-22:0/i-18:0) (SMP56210); Cardiolipin Biosynthesis CL(i-13:0/a-17:0/i-22:0/i-19:0) (SMP56211)